One subsystem of Generated from BioCyc Pathway/Genome Database (bernardnguyen/RetSynth), a genome-scale metabolic model of an organism or community that the file does not name: 4 reactions and 4 genes.

- H+ + adamantanone + oxygen + NADH => 4-oxahomoadamantan-5-one + NAD+ + H2O in the CCO-CYTOSOL. adamantanone monooxygenase (EC 1.14.13.-), encoded by G-16004 and G-16003 and G-2741.
- H+ + 4-oxahomoadamantan-5-one + oxygen + NADH => 1-hydroxy-4-oxahomoadamantan-5-one + NAD+ + H2O in the CCO-CYTOSOL. R424-RXN (EC 1.14.13.-), encoded by G-2141.
- H+ + adamantanone + oxygen + NADH => 5-hydroxyadamantan-2-one + NAD+ + H2O in the CCO-CYTOSOL. R421-RXN (EC 1.14.13.-), encoded by G-2141.
- 5-hydroxyadamantan-2-one + oxygen + NADH + H+ => 1-hydroxy-4-oxahomoadamantan-5-one + H2O + NAD+ in the CCO-CYTOSOL. 5-hydroxyadamantan-2-one monooxygenase (EC 1.14.13.-), encoded by G-16004 and G-16003 and G-2741.

Subsystem: adamantanone degradation